243273.25 (emmamglass/PATHGENN): Phenylalanine, tyrosine and tryptophan biosynthesis
Organism: Mycoplasmoides genitalium G37
4 reactions and 2 genes.
The model file names no subsystems; reactions are grouped by the subsystem or pathway that their identifiers have in BiGG, VMH, KEGG or MetaCyc, so a group may be only a fragment of its pathway.
Gene identifiers with a prefix, such as mdv:C5Q96_00430, appear to be sequence matches in KEGG and can belong to other species.

1. L-arogenate:2-oxoglutarate aminotransferase (rxn37694_c), EC 2.6.1.57, 2.6.1.78
   Oxaloacetate + Pretyrosine <=> L-Aspartate + Prephenate  (cytosol)
   Genes: mdv:C5Q96_00430

2. Prephenate Hydro-Lyase (Decarboxylating; Phenylpyruvate-Forming) (rxn01000_c), EC 4.2.1.51, 4.2.1.91
   Prephenate + H+ => H2O + CO2 + Phenylpyruvate  (cytosol)

3. ANPRT (rxn38274_c), EC 2.4.2.18
   Anthranilate + PRPP => N-5-phosphoribosyl-anthranilate + PPi + H+  (cytosol)
   Genes: daa:AKL17_1428

4. Chorismate pyruvatemutase (rxn01256_c), EC 5.4.99.5
   Chorismate => Prephenate  (cytosol)